Tryptophan metabolism in Escherichia coli 2729250
Subsystem of AGORA2 Escherichia coli 2729250, a genome-scale metabolic model of Escherichia coli 2729250, version 2.01. It holds 18 reactions and 26 genes.

1. 5-Hydroxy-L-Tryptophan Decarboxy-Lyase (5HLTDL), EC 4.1.1.28
   5-hydroxy-L-tryptophan + proton -> Carbon dioxide + Serotonin  (cytosol)
   Genes: WP_001005579.1 or EC2729250_RS22040

2. 5-Hydroxykynurenamine Decarboxy-Lyase (5HXKYNDCL), EC 4.1.1.28
   5-hydroxykynurenine + proton -> 5-Hydroxykynurenamine + Carbon dioxide  (cytosol)
   Genes: EC2729250_RS22040 or WP_001005579.1

3. Acetyl Coenzyme A C-Acetyltransferase (ACACT1r), EC 2.3.1.9
   2 Acetyl-CoA <-> Acetoacetyl-CoA + Coenzyme A  (cytosol)
   Genes: (EC2729250_RS21365 or EC2729250_RS12945 or WP_000438729.1 or WP_001736361.1) or (EC2729250_RS15710 or EC2729250_RS12945 or EC2729250_RS21365 or WP_000656022.1)

4. anthranilate synthase (ANS), EC 4.1.3.27
   chorismate + L-glutamine -> anthranilate + L-glutamate + proton + Pyruvate  (cytosol)
   Genes: 1116004.3.1446_2_5.peg or 1116004.3.1447_1.peg

5. anthranilate phosphoribosyltransferase (ANPRT), EC 2.4.2.18
   anthranilate + 5-Phospho-alpha-D-ribose 1-diphosphate -> Diphosphate + N-(5-Phospho-D-ribosyl)anthranilate  (cytosol)
   Genes: 1116004.3.1446_2_5.peg

6. phosphoribosylanthranilate isomerase (PRAI), EC 5.3.1.24
   N-(5-Phospho-D-ribosyl)anthranilate <-> 1-(2-Carboxyphenylamino)-1-deoxy-D-ribulose 5-phosphate  (cytosol)
   Genes: 1116004.3.1445_9_6.peg

7. indole-3-glycerol-phosphate synthase (IGPS), EC 4.1.1.48
   1-(2-Carboxyphenylamino)-1-deoxy-D-ribulose 5-phosphate + proton -> C-(3-Indolyl)-glycerol 3-phosphate + Carbon dioxide + Water  (cytosol)
   Genes: 1116004.3.1445_9_6.peg

8. tryptophan synthase (indoleglycerol phosphate) (TRPS1), EC 4.2.1.20
   C-(3-Indolyl)-glycerol 3-phosphate + L-serine -> Glyceraldehyde 3-phosphate + Water + L-tryptophan  (cytosol)
   Genes: 1116004.3.1443_10.peg or 1116004.3.1444_11.peg

9. (1S,2R)-1-C-(indol-3-yl)glycerol 3-phosphate (TRPS3r), EC 4.2.1.20
   C-(3-Indolyl)-glycerol 3-phosphate <-> Glyceraldehyde 3-phosphate + Indole  (cytosol)
   Genes: (EC2729250_RS07315 and EC2729250_RS07310) or EC2729250_RS01810

10. tryptophan synthase (indole) (TRPS2), EC 4.2.1.122, 4.2.1.20
   Indole + L-serine -> Water + L-tryptophan  (cytosol)
   Genes: (EC2729250_RS07310 and EC2729250_RS07315) or EC2729250_RS01810

11. L-Tryptophan Decarboxy-Lyase (LTDCL), EC 4.1.1.28
   proton + L-tryptophan -> Carbon dioxide + Tryptamine  (cytosol)
   Genes: WP_001005579.1 or EC2729250_RS22040

12. Tryptophan 2-monooxygenase (L_TRPCOO), EC 1.13.12.3
   O2 + L-tryptophan -> Carbon dioxide + Water + Indole-3-acetamide  (cytosol)

13. Tryptophanase (L-tryptophan) irreversible (TRPAS2i)
   Water + L-tryptophan -> Indole + Ammonium + Pyruvate  (cytosol)

14. anthranilate synthase 2 (ANS2), EC 4.1.3.27
   chorismate + Ammonium -> anthranilate + Water + proton + Pyruvate  (cytosol)
   Genes: (EC2729250_RS07325 and EC2729250_RS07330) or (WP_000052173.1 or EC2729250_RS01645)

15. 5-(2-Formylethyl)-4,6-dihydroxypicolinate: NADP+ Oxidoreductase (FEDHPNTOR)
   5-(beta-Formylethyl)-4,6-dihydroxypicolinate + Water + Nicotinamide adenine dinucleotide phosphate <-> 5-(beta-Carboxyethyl)-4,6-dihydroxypicolinate + 2 proton + Nicotinamide adenine dinucleotide phosphate - reduced  (cytosol)
   Genes: WP_000799956.1 or WP_001289162.1 or EC2729250_RS19225

16. 5-(2-Formylethyl)-4,6-dihydroxypicolinate: NAD+ Oxidoreductase (FEDHPOR)
   5-(beta-Formylethyl)-4,6-dihydroxypicolinate + Water + Nicotinamide adenine dinucleotide <-> 5-(beta-Carboxyethyl)-4,6-dihydroxypicolinate + 2 proton + Nicotinamide adenine dinucleotide - reduced  (cytosol)
   Genes: WP_000799956.1 or WP_001289162.1 or EC2729250_RS19225

17. Catalase (HMR_4227), EC 1.11.1.6
   2 3-hydroxyanthranilate + 4 O2 -> Cinnavalininate + 2 Hydrogen peroxide + 4 proton + 2 superoxide  (cytosol)
   Genes: EC2729250_RS21970 or EC2729250_RS10000

18. Picolinic Acid Decarboxylase (PCLAD), EC 4.1.1.45
   cis,cis-2-amino-3-(3-oxoprop-1-enyl)but-2-enedioate + proton -> 2-aminomuconate 6-semialdehyde(1-) + Carbon dioxide  (cytosol)
   Genes: WP_001265681.1

Genes: WP_001005579.1, EC2729250_RS22040, EC2729250_RS21365, EC2729250_RS12945, WP_000438729.1, WP_001736361.1, EC2729250_RS15710, WP_000656022.1, 1116004.3.1446_2_5.peg, 1116004.3.1447_1.peg, EC2729250_RS07325, EC2729250_RS07330, WP_000052173.1, EC2729250_RS01645, WP_000799956.1, WP_001289162.1, EC2729250_RS19225, EC2729250_RS21970, EC2729250_RS10000, 1116004.3.1445_9_6.peg, WP_001265681.1, 1116004.3.1443_10.peg, 1116004.3.1444_11.peg, EC2729250_RS07310, EC2729250_RS07315, EC2729250_RS01810